One subsystem of Path2Models BMID000000141630, a genome-scale metabolic model of Salmonella enterica subsp. enterica serovar Typhi str. P-stx-12: 12 reactions and 21 genes.
The model assigns no subsystems; reactions are grouped by the KEGG pathway of their KEGG reaction, so a group may be only a fragment of its pathway. Arrows are two-way because the pipeline did not curate directions.

reaction | equation | compartment | EC | gene rule | PMID
ATP:(R)-glycerate 3-phosphotransferase | H(+) + 3-phospho-D-glycerate + ADP <-> D-glycerate + ATP | intracellular | 2.7.1.31 | STBHUCCB_24700 or STBHUCCB_30230 or STBHUCCB_33500 or STBHUCCB_4020 or MetaCyc_GH9O_3032_MONOMER | -
Digalactosyl-diacylglycerol galactohydrolase | 3-[alpha-D-galactosyl-(1->6)-beta-D-galactosyl]-1,2-diacyl-sn-glycerol + H2O <-> D-galactopyranose + 1,2-diacyl-3-beta-D-galactosyl-sn-glycerol | intracellular | 3.2.1.22 | STBHUCCB_44470 | -
ATP:glycerone phosphotransferase | H(+) + ADP + glycerone phosphate <-> ATP + glycerone | intracellular | 2.7.1.29 | - | -
glycerol:NAD+ 2-oxidoreductase | H(+) + NADH(2-) + glycerone <-> NAD(+) + alditol | intracellular | 1.1.1.1, 1.1.1.14, 1.1.1.287, 1.1.1.6, 1.1.99.22 | STBHUCCB_36860 or MetaCyc_GH9O_4373_MONOMER or MetaCyc_GH9O_5081_MONOMER | -
ATP:glycerol 3-phosphotransferase | H(+) + sn-glycerol 3-phosphate(2-) + ADP <-> ATP + alditol | intracellular | 2.7.1.30 | STBHUCCB_37140 or MetaCyc_GH9O_5051_MONOMER | -
glycerol:NADP+ 2-oxidoreductase (glycerone-forming) | H(+) + glycerone + NADPH <-> NADP(+) + alditol | intracellular | 1.1.1.-, 1.1.1.156 | STBHUCCB_36860 | -
sn-glycerol-3-phosphate phosphohydrolase | H2O + sn-glycerol 3-phosphate(2-) <-> alditol + phosphate | intracellular | 3.1.3.21 | STBHUCCB_37140 | -
acyl-CoA:1-acyl-sn-glycerol-3-phosphate 2-O-acyltransferase | a 1,2-diacylglycerol-3-phosphate + CoA <-> 1-acyl-sn-glycerol 3-phosphate + acyl-CoA | intracellular | 2.3.1.51 | STBHUCCB_32690 or MetaCyc_GH9O_3953_MONOMER | -
acyl-CoA:sn-glycerol-3-phosphate 1-O-acyltransferase | CoA + 1-acyl-sn-glycerol 3-phosphate <-> acyl-CoA + sn-glycerol 3-phosphate(2-) | intracellular | 2.3.1.15 | STBHUCCB_18370 or STBHUCCB_33050 or STBHUCCB_43800 or MetaCyc_GH9O_3992_MONOMER or MetaCyc_GH9O_5207_MONOMER | -
Phosphatidylglycerol:membrane-derived-oligosaccharide-D-glucose glycerophosphotransferase | Diglucosyl-diacylglycerol + sn-glycerol 3-phosphate(2-) <-> Glycerophosphoglycoglycerolipid + 1,2-diacyl-sn-glycerol | intracellular | 2.7.8.20 | STBHUCCB_48400 | -
ATP:1,2-diacylglycerol 3-phosphotransferase | H(+) + a 1,2-diacylglycerol-3-phosphate + ADP <-> ATP + 1,2-diacyl-sn-glycerol | intracellular | 2.7.1.107 | STBHUCCB_43810 or MetaCyc_GH9O_5208_MONOMER | -
1,2-diacyl-sn-glycerol 3-phosphate phosphohydrolase | 1,2-diacyl-sn-glycerol + phosphate <-> a 1,2-diacylglycerol-3-phosphate + H2O | intracellular | 3.1.3.4, 3.1.3.81 | STBHUCCB_43810 | -

Subsystem: Glycerolipid metabolism